Cysteine and methionine metabolism in [Eubacterium] sp. ER2 (metagenomic species pangenome msp_1084)
Subsystem of Gut microbiome atlas model msp_1084, a genome-scale metabolic model of [Eubacterium] sp. ER2 (metagenomic species pangenome msp_1084). It holds 28 reactions.
The model file names no subsystems; reactions are grouped by the subsystem or pathway that their identifiers have in BiGG, VMH, KEGG or MetaCyc, so a group may be only a fragment of its pathway.

1. S-Adenosyl-L-homocysteine homocysteinylribohydrolase, EC 3.2.2.9
   H2O + S-Adenosyl-homocysteine <-> Adenine + S-Ribosylhomocysteine  (cytosol)

2. Methylthioadenosine methylthioribohydrolase, EC 3.2.2.16, 3.2.2.9
   H2O + 5-Methylthioadenosine <-> Adenine + 5-Methylthio-D-ribose  (cytosol)

3. 5'-Methylthioadenosine:orthophosphate, EC 2.4.2.28
   Phosphate + H+ + 5-Methylthioadenosine <-> Adenine + methylthioribose-1-phosphate  (cytosol)

4. 5-Methylthio-5-deoxy-D-ribose-1-phosphate ketol-isomerase, EC 5.3.1.23
   methylthioribose-1-phosphate <-> methylthioribulose-1-phosphate  (cytosol)

5. S-Methyl-5-thio-D-ribulose-1-phosphate hydro-lyase, EC 4.2.1.109
   methylthioribulose-1-phosphate -> H2O + 2,3-diketo5-methylthio-1-phosphopentane  (cytosol)

6. 2,3-diketo-5-methylthiopentyl-1-phosphate enolase, EC 3.1.3.77
   2,3-diketo5-methylthio-1-phosphopentane <-> H+ + 2-Hydroxy-3-keto-5-methylthiopentenyl-1-phosphate  (cytosol)

7. 2-hydroxy-3-keto-5-methylthiopentenyl-1-phosphate phophatase, EC 3.1.3.77
   H2O + 2-Hydroxy-3-keto-5-methylthiopentenyl-1-phosphate -> Phosphate + H+ + 1,2-dihydroxy-3-keto-5-methylthiopentene  (cytosol)

8. 1,2-dihydroxy-5-(methylthio)pent-1-en-3-one:oxygen oxidoreductase, EC 1.13.11.54
   O2 + 1,2-dihydroxy-3-keto-5-methylthiopentene -> Formate + H+ + 4-methylthio 2-oxobutyrate  (cytosol)

9. 2-keto-4-methylthiobutyrate transamination, EC 2.6.1.5, 2.6.1.57
   L-Glutamate + 4-methylthio 2-oxobutyrate <-> 2-Oxoglutarate + L-Methionine  (cytosol)

10. L-Cysteine:2-oxoglutarate aminotransferase, EC 2.6.1.3, 2.6.1.1
   2-Oxoglutarate + L-Cysteine <-> L-Glutamate + Mercaptopyruvate  (cytosol)

11. L-Cysteate:2-oxoglutarate aminotransferase, EC 2.6.1.1
   2-Oxoglutarate + L-Cysteate <-> L-Glutamate + 3-Sulfopyruvate  (cytosol)

12. 3-Sulfino-L-alanine:2-oxoglutarate aminotransferase, EC 2.6.1.1
   L-Glutamate + 3-Sulfinopyruvate -> 2-Oxoglutarate + 3-Sulfinoalanine  (cytosol)

13. 3-Mercaptopyruvate:cyanide sulfurtransferase, EC 2.8.1.2
   Sulfite + Mercaptopyruvate -> Pyruvate + H+ + H2S2O3  (cytosol)

14. L-Cystine Lysteine-lyase (deaminating), EC 4.4.1.1, 4.4.1.8
   H2O + L-Cystine <-> NH3 + Pyruvate + Thiocysteine  (cytosol)

15. O-Acetyl-L-homoserine acetate-lyase (adding methanethiol), EC 2.5.1.49
   H2S2O3 + O-Acetyl-L-homoserine + trdrd -> Acetate + Sulfite + Homocysteine + trdox  (cytosol)

16. 5-Methyltetrahydrofolate:L-homocysteine S-methyltransferase, EC 2.1.1.13, 2.1.1.14
   5-Methyltetrahydrofolate + Homocysteine -> L-Methionine + Tetrahydrofolate  (cytosol)

17. ATP:L-methione S-adenosyltransferase, EC 2.5.1.6
   H2O + ATP + L-Methionine <-> Phosphate + PPi + S-Adenosyl-L-methionine  (cytosol)

18. S-Adenosyl-L-methionine carboxy-lyase, EC 4.1.1.50
   S-Adenosyl-L-methionine + H+ -> CO2 + S-Adenosylmethioninamine  (cytosol)

19. S-Adenosylmethioninamine:putrescine 3-aminopropyltransferase, EC 2.5.1.16
   Putrescine + S-Adenosylmethioninamine -> H+ + 5-Methylthioadenosine + Spermidine  (cytosol)

20. serine O-acetyltransferase, EC 2.3.1.30
   Acetyl-CoA + L-Serine -> CoA + O-Acetyl-L-serine  (cytosol)

21. O3-Acetyl-L-serine acetate-lyase (adding hydrogen sulfide), EC 2.5.1.47, 2.5.1.65, 4.2.99.8
   H2S + O-Acetyl-L-serine -> Acetate + H+ + L-Cysteine  (cytosol)

22. L-Cysteine L-homocysteine-lyase (deaminating), EC 4.1.99.1, 4.4.1.1, 4.4.1.8
   H2O + L-Cysteine -> NH3 + Pyruvate + H2S  (cytosol)

23. O-Acetyl-L-homoserine acetate-lyase (adding methanethiol), EC 2.5.1.49, 4.2.99.8, 4.2.99.10
   H2S + O-Acetyl-L-homoserine -> Acetate + H+ + Homocysteine  (cytosol)

24. L-Cysteine:oxygen oxidoreductase, EC 1.13.11.20
   O2 + L-Cysteine -> H+ + 3-Sulfinoalanine  (cytosol)

25. L-Serine hydro-lyase (deaminating), EC 4.3.1.17
   L-Serine <-> H2O + Dehydroalanine  (cytosol)

26. Acetyl-CoA:L-homoserine O-acetyltransferase, EC 2.3.1.31
   Acetyl-CoA + L-Homoserine -> CoA + O-Acetyl-L-homoserine  (cytosol)

27. Succinyl-CoA:L-homoserine O-succinyltransferase, EC 2.3.1.46
   Succinyl-CoA + L-Homoserine -> CoA + O-Succinyl-L-homoserine  (cytosol)

28. L-cysteate bisulfite-lyase (deaminating), EC 4.4.1.25
   H2O + L-Cysteate -> NH3 + Pyruvate + Sulfite  (cytosol)